One subsystem of Model Exported from COBRA Toolbox (duartetorreserick/Genome-scale_metabolic_reconstruction), a genome-scale metabolic model of an organism or community that the file does not name: 5 reactions and 8 genes.
The model file names no subsystems; reactions are grouped by the subsystem or pathway that their identifiers have in BiGG, VMH, KEGG or MetaCyc, so a group may be only a fragment of its pathway.

- pyruvate + L-aspartate 4-semialdehyde => H+ + H2O + (2S,4S)-4-hydroxy-2,3,4,5-tetrahydrodipicolinate in the cytosol. L-Aspartate-4-semialdehyde hydro-lyase (adding pyruvate and (EC 4.3.3.7), encoded by G_PHVUL.010G085500 [PHVUL.010G085500] or G_PHVUL.008G075400 [PHVUL.008G075400]. KEGG R10147.
- ATP + L-aspartate => ADP + L-aspartyl-4-phosphate in the cytosol. ATP:L-aspartate 4-phosphotransferase (EC 2.7.2.4), encoded by G_PHVUL.011G012000 [PHVUL.011G012000] or G_PHVUL.004G070100 [PHVUL.004G070100] or G_PHVUL.001G265600 [PHVUL.001G265600]. Rhea 23779; KEGG R00480.
- phosphate + NADP+ + L-aspartate 4-semialdehyde <=> H+ + NADPH + L-aspartyl-4-phosphate in the cytosol. L-Aspartate-4-semialdehyde:NADP+ oxidoreductase (phosphorylating) (EC 1.2.1.11), encoded by G_PHVUL.002G323900 [PHVUL.002G323900]. Rhea 24287; KEGG R02291.
- L,L-diaminopimelate => meso-diaminopimelate in the cytosol. LL-2,6-Diaminoheptanedioate 2-epimerase (EC 5.1.1.7), encoded by G_PHVUL.001G170900 [PHVUL.001G170900]. Rhea 15396; KEGG R02735.
- H+ + meso-diaminopimelate => CO2 + L-lysine in the cytosol. meso-2,6-Diaminoheptanedioate carboxy-lyase (EC 4.1.1.20), encoded by G_PHVUL.001G177300 [PHVUL.001G177300]. Rhea 15102; KEGG R00451.

Genes: G_PHVUL.010G085500, G_PHVUL.008G075400, G_PHVUL.011G012000, G_PHVUL.004G070100, G_PHVUL.001G265600, G_PHVUL.001G177300, G_PHVUL.001G170900, G_PHVUL.002G323900

Subsystem: L-lysine biosynthesis I